De Novo Triacylglycerol Biosynthesis TG(20:1(11Z)/20:2(11Z,14Z)/20:4(8Z,11Z,14Z,17Z)) (SMP0034455, PW035357)

Organism: Homo sapiens
Category: Metabolite Pathway / Metabolic

Reactions:
1. NADH + Dihydroxyacetone phosphate + Hydrogen Ion => NAD + Glycerol 3-phosphate; catalysed by Glycerol-3-phosphate dehydrogenase [NAD(+)], cytoplasmic (GPD1)
2. Gondoyl-CoA + Glycerol 3-phosphate => Coenzyme A + LPA(20:1(11Z)/0:0); catalysed by Glycerol-3-phosphate acyltransferase 1, mitochondrial (GPAM)
3. LPA(20:1(11Z)/0:0) + Eicosadienoyl-CoA => Coenzyme A + PA(20:1(11Z)/20:2(11Z,14Z)); catalysed by 1-acyl-sn-glycerol-3-phosphate acyltransferase alpha (AGPAT1)
4. Water + PA(20:1(11Z)/20:2(11Z,14Z)) => DG(20:1(11Z)/20:2(11Z,14Z)/0:0) + Phosphate; catalysed by Phosphatidate phosphatase LPIN1 (LPIN1)
5. DG(20:1(11Z)/20:2(11Z,14Z)/0:0) + Eicosatetraenoyl-CoA => Coenzyme A + TG(20:1(11Z)/20:2(11Z,14Z)/20:4(8Z,11Z,14Z,17Z)); catalysed by Diacylglycerol O-acyltransferase 1 (DGAT1)

Linked pathways:
Glycolysis via Dihydroxyacetone phosphate

Proteins:
Glycerol-3-phosphate acyltransferase 1, mitochondrial (GPAM, Q9HCL2); Glycerol-3-phosphate dehydrogenase [NAD(+)], cytoplasmic (GPD1, P21695); 1-acyl-sn-glycerol-3-phosphate acyltransferase alpha (AGPAT1, Q99943); Diacylglycerol O-acyltransferase 1 (DGAT1, O75907); Phosphatidate phosphatase LPIN1 (LPIN1, Q14693)

Metabolites:
Coenzyme A; DG(20:1(11Z)/20:2(11Z,14Z)/0:0); Dihydroxyacetone phosphate; Eicosadienoyl-CoA; Eicosatetraenoyl-CoA; Glycerol 3-phosphate; Gondoyl-CoA; Hydrogen Ion; LPA(20:1(11Z)/0:0); NAD; NADH; PA(20:1(11Z)/20:2(11Z,14Z)); Phosphate; TG(20:1(11Z)/20:2(11Z,14Z)/20:4(8Z,11Z,14Z,17Z)); Water

Summary:
A triglyceride (TG, triacylglycerol, TAG, or triacylglyceride) is an ester derived from glycerol and three fatty acids. Triglycerides are the main constituents of body fat in humans and other animals, as well as vegetable fat. They are also present in the blood to enable the bidirectional transference of adipose fat and blood glucose from the liver, and are a major component of human skin oils. (Wikipedia) De novo biosynthesis of triglycerides is also known as the phosphatidic acid pathway, and it is mainly associated with the liver and adipose tissue. All membrane-localized enzymes are coloured dark green in the image. First, dihydroxyacetone phosphate (or glycerone phosphate) from glycolysis is used by the cytosolic enzyme glycerol-3-phosphate dehydrogenase [NAD(+)] to synthesize sn-glycerol 3-phosphate. Second, the mitochondrial outer membrane enzyme glycerol-3-phosphate acyltransferase esterifies an acyl-group to the sn-1 position of sn-glycerol 3-phosphate to form 1-acyl-sn-glycerol 3-phosphate (lysophosphatidic acid or LPA). The next three steps are localized to the endoplasmic reticulum membrane. The enzyme 1-acyl-sn-glycerol-3-phosphate acyltransferase converts LPA into phosphatidic acid (1,2-diacyl-sn-glycerol 3-phosphate) by esterifying an acyl-group to the sn-2 position of the glycerol backbone. Next, magnesium-dependent phosphatidate phosphatase catalyzes the conversion of phosphatidic acid into diacylglycerol. Last, the enzyme diacylglycerol O-acyltransferase synthesizes triacylglycerol from diacylglycerol and a fatty acyl-CoA.

References:
PMID 18238778, PMID 21873652, PMID 16214399, PMID 8944226, PMID 24549054, PMID 7772607, PMID 14702039, PMID 17974005